AGORA2 Staphylococcus aureus subsp aureus CIG1233: Exchange/demand reaction
Organism: Staphylococcus aureus subsp aureus CIG1233
178 reactions and 113 genes.

- ATP + Water → ADP + proton + hydrogenphosphate in the cytosol. Demand for ATP, Cytosolic, no gene assigned.
- → DNA replication in the cytosol. DNA replication, encoded by unknown gene and DH53_RS15175 and DH53_RS14700 and DH53_RS12725 and DH53_RS14240 and DH53_RS06555 and DH53_RS13630 and DH53_RS13635 and DH53_RS06560 and DH53_RS15810 and DH53_RS14705 and DH53_RS06580 and DH53_RS15055 and DH53_RS06575 and DH53_RS09150 and DH53_RS12925 and (DH53_RS17200 or DH53_RS08560 or DH53_RS06865 or DH53_RS18160) and unknown gene and DH53_RS15715 and DH53_RS12840 and DH53_RS17435 and DH53_RS17430 and DH53_RS09095.
- → Protein biosynthesis in the cytosol. Protein biosynthesis, encoded by DH53_RS04005 and unknown genes and DH53_RS03960 and DH53_RS04095 and DH53_RS04070 and DH53_RS03925 and DH53_RS04040 and DH53_RS12785 and DH53_RS03970 and DH53_RS09525 and DH53_RS06550 and DH53_RS17405 and DH53_RS04055 and DH53_RS06625 and DH53_RS15405 and DH53_RS15485 and DH53_RS04060 and DH53_RS04015 and DH53_RS15475 and (DH53_RS13525 or DH53_RS04030) and DH53_RS08565 and DH53_RS04045 and DH53_RS09290 and DH53_RS04085 and DH53_RS15705 and DH53_RS12280 and DH53_RS04080 and DH53_RS03920 and DH53_RS18285 and DH53_RS04075 and DH53_RS12875 and DH53_RS04020 and DH53_RS06595 and DH53_RS12630 and DH53_RS13050 and DH53_RS09875 and DH53_RS15900 and DH53_RS11580 and DH53_RS04010 and DH53_RS15170 and DH53_RS15340 and DH53_RS09185 and DH53_RS16150 and DH53_RS15955 and DH53_RS15685 and (DH53_RS18940 or DH53_RS15000 or DH53_RS13520) and DH53_RS15120 and DH53_RS15605 and DH53_RS04000 and DH53_RS12960 and DH53_RS12340 and DH53_RS15690 and (DH53_RS09335 or DH53_RS09330) and DH53_RS09470 and DH53_RS04065 and DH53_RS03980 and DH53_RS04090 and DH53_RS04100 and DH53_RS04035 and DH53_RS14150 and DH53_RS09480 and DH53_RS09520 and unknown gene and DH53_RS09555 and DH53_RS08555 and DH53_RS17410 and DH53_RS12745 and DH53_RS12345 and DH53_RS15400 and DH53_RS12860 and DH53_RS09530 and DH53_RS04050 and DH53_RS03975 and DH53_RS09560 and DH53_RS17415 and DH53_RS04025.
- → RNA transcription in the cytosol. RNA transcription, encoded by DH53_RS03965 and unknown gene and DH53_RS13015 and DH53_RS15050 and DH53_RS09540 and DH53_RS06545 and DH53_RS09545 and DH53_RS06655 and DH53_RS12835 and unknown gene and DH53_RS14165 and DH53_RS12870 and DH53_RS06650.
Boundary reactions, cytosol, leaves the system: 4-Hydroxy-benzyl alcohol; 5-deoxyribose; 5-Methylthio-D-ribose; S-Adenosyl-4-methylthio-2-oxobutanoate; Hydroquinone; Sodium; Biotin; 5-Deoxyadenosine; teichuronic acid (GlcA + GalNac, 45 repeating unit).
Boundary reactions, cytosol, both ways: 4,5-dihydroxy-2,3-pentanedione; Produced biomass; Peptidoglycan polymer (n-1 subunits); Sulfur.
Boundary reactions, extracellular space, both ways: 2-Oxobutanoate; 5-Aminosalicylic Acid (Mesalamine); Acetate; N-Acetyl-5-Aminosalicylic Acid; Acetaldehyde; N-acetyl-D-glucosamine; N-Acetylisoniazid; N-acetylneuraminate; (R)-Acetoin; Adenine; Adenosine; Adenosylcobalamin; 2-Oxoglutarate; D-alanine; L-alanine; L-alanyl-L-aspartate; L-alanyl-L-glutamine; L-alanyl-L-glutamate; L-alanylglycine; L-alanyl-L-histidine; L-alanyl-L-leucine; L-alanyl-L-threonine; L-arabinose; Arbutin; L-arginine; Arsenobetaine; arsenite; arsenate; L-aspartate; Biotin; benzoate; Benzamide; calcium(2+); Cob(I)alamin; Cadmium; L-cysteinylglycine; Choline; Choline sulfate; Citrate; Chloride; Carbon dioxide; Co2+; L-Carnitine; crotonobetaine; Cu2+; L-cysteine; Cytidine; 2-deoxyadenosine; Deoxycytidine; Gemcitabine; 2,2-Difluorodeoxyuridine; Deoxyguanosine; Diacetyl; Deoxyinosine; 2-deoxy-D-ribose; Deoxyuridine; Ethanol; formaldehyde; Fe2+; Fe3+; Ferrichrome; Formate; D-Fructose; L-Fucose 1-phosphate; D-Glucose 6-phosphate; D-Galactose; galactitol; D-Glucosamine; gamma-butyrobetaine; D-glucose; D-gluconate; L-glutamine; L-glutamate; Glycine; Glycyl-L-asparagine; Glycyl-L-aspartate; glycine betaine; Glycerol; Glycerol 3-phosphate; Gly-Cys; Glycyl-L-glutamine; Glycyl-L-glutamate; Glycylleucine; Glycyl-L-methionine; Glycylphenylalanine; Glycylproline; Glycyl-L-tyrosine; proton; Water; Hydrogen sulfide; Hg2+; L-histidine; L-isoleucine; Inosine; Isoniazid; potassium; D-lactate; L-lactate; Lactose; L-leucine; L-lysine; L-malate; Maltose; Maltohexaose; maltotriose; D-Mannose; D-Mannose 6-phosphate; methanol; D-Methionine; L-methionine; L-methionyl-L-alanine; L-methionine-R-sulfoxide; L-Methionine Sulfoxide; magnesium; Mn2+; D-Mannitol; Menaquinone 7; Menaquinone 8; Nitrous oxide; Sodium; Nicotinate; Nicotinamide; Ammonium; nickel; Nitric oxide; Nitrite; Nitrate; O2; Ornithine; Lead; Protoheme; hydrogenphosphate; Pimelate; (R)-Pantothenate; Diphosphate; L-proline; Putrescine; R406; R788 (Fostamatinib); D-ribose; Riboflavin; Salicin; D-glucitol; D-serine; L-serine; Siroheme; sulfate; Spermidine; Succinate; Sucrose.
Boundary reactions, extracellular space, both ways: Thiamin; Thymidine; trimethylamine; Trimethylamine N-oxide; Trehalose; uracil; Urea; Uridine; L-valine; Xanthine; Zinc.